Butanoate metabolism in an organism or community that the file does not name
Subsystem of Leaf359 (apachecolab/GEM-Generation-Pipeline), a genome-scale metabolic model of an organism or community that the file does not name. It holds 8 reactions and 8 genes.

1. Acyl-CoA dehydrogenase (hexanoyl-CoA), EC 1.3.1.44
   H+ + Trans-Hex-2-enoyl-CoA + Nicotinamide adenine dinucleotide - reduced <-> Hexanoyl-CoA (n-C6:0CoA) + Nicotinamide adenine dinucleotide  (cytosol)
   Genes: WP_056069107.1

2. 3-HYDROXYBUTYRATE-DEHYDROGENASE-RXN, EC 1.1.1.30
   (R)-3-Hydroxybutanoate + Nicotinamide adenine dinucleotide <-> Acetoacetate + H+ + Nicotinamide adenine dinucleotide - reduced  (cytosol)
   Genes: WP_056066292.1

3. R R  butanediol dehydrogenase, EC 1.1.1.4
   R R 2 3 Butanediol + Nicotinamide adenine dinucleotide <-> R Acetoin + H+ + Nicotinamide adenine dinucleotide - reduced  (cytosol)
   Genes: WP_056071026.1

4. Acetoin dehydrogenase, EC 1.1.1.303
   R Acetoin + Nicotinamide adenine dinucleotide -> Diacetyl + H+ + Nicotinamide adenine dinucleotide - reduced  (cytosol)
   Genes: WP_056065362.1 or WP_056069677.1

5. Hydroxymethylglutaryl-CoA lyase, EC 4.1.3.4
   Hydroxymethylglutaryl CoA -> Acetoacetate + Acetyl-CoA  (cytosol)
   Genes: WP_056070520.1

6. Acyl-CoA dehydrogenase (butanoyl-CoA), EC 1.3.1.44, 1.3.1.9, 1.3.99.2
   Crotonoyl-CoA + H+ + Nicotinamide adenine dinucleotide - reduced -> Butanoyl-CoA + Nicotinamide adenine dinucleotide  (cytosol)
   Genes: WP_056069107.1 or WP_056070971.1

7. Acyl-CoA dehydrogenase (butanoyl-CoA), EC 1.3.3.6, 1.3.8.1, 1.3.8.7, 1.3.99.-, 1.3.99.3
   Butanoyl-CoA + Flavin adenine dinucleotide oxidized -> Crotonoyl-CoA + Flavin adenine dinucleotide reduced  (cytosol)
   Genes: WP_056069107.1

8. Acyl-CoA dehydrogenase (butanoyl-CoA)
   Crotonoyl-CoA + Flavin adenine dinucleotide reduced -> Butanoyl-CoA + Flavin adenine dinucleotide oxidized  (cytosol)
   Genes: WP_056069107.1 or WP_056072276.1

Genes: WP_056069107.1, WP_056070971.1, WP_056072276.1, WP_056065362.1, WP_056069677.1, WP_056066292.1, WP_056071026.1, WP_056070520.1